detoxification of reactive carbonyls in chloroplasts in Akkermansia muciniphila
Subsystem of YL44 (AGStecher/OMM12-Resource), a genome-scale metabolic model of Akkermansia muciniphila. It holds 29 reactions and 3 genes.

- NADP + Ethanol <-> H+ + NADPH + Acetaldehyde in the cytosol. Ethanol:NADP+ oxidoreductase (EC 1.1.1.2), encoded by QQR33643_1. KEGG R00746; MetaNetX MNXR95726.
- NAD + Glycerol <-> H+ + NADH + D-Glyceraldehyde in the cytosol. Glycerol:NAD+ oxidoreductase (EC 1.1.1.21, 1.1.1.139), encoded by QQR33894_1 or QQR34328_1. KEGG R01036; MetaNetX MNXR95709.
- NADP + Glycerol <-> H+ + NADPH + D-Glyceraldehyde in the cytosol. Glycerol:NADP+ oxidoreductase (EC 1.1.1.21, 1.1.1.139), encoded by QQR33643_1 or QQR33894_1 or QQR34328_1. KEGG R01041; MetaNetX MNXR95711.
- NADP + Xylitol <-> H+ + NADPH + Xylose in the cytosol. Xylitol:NADP+ oxidoreductase (EC 1.1.1.21, 1.1.1.139), encoded by QQR33894_1 or QQR34328_1. KEGG R01431; MetaNetX MNXR105261.
- NAD + L-Lyxitol <-> H+ + NADH + L-Arabinose in the cytosol. L-Arabitol:NAD+ 1-oxidoreductase (EC 1.1.1.21, 1.1.1.139), encoded by QQR33894_1 or QQR34328_1. KEGG R01758; MetaNetX MNXR107157.
- NADP + L-Lyxitol <-> H+ + NADPH + L-Arabinose in the cytosol. L-Arabitol:NADP+ 1-oxidoreductase (EC 1.1.1.21, 1.1.1.139), encoded by QQR33894_1 or QQR34328_1. KEGG R01759; MetaNetX MNXR107158.
- NADP + Sorbitol <-> H+ + D-Glucose + NADPH in the cytosol. D-Glucitol:NADP+ 1-oxidoreductase (EC 1.1.1.21, 1.1.1.139), encoded by QQR33894_1 or QQR34328_1.
- NADP + 1,2-Propanediol <-> H+ + NADPH + Lactaldehyde in the cytosol. Propane-1,2-diol:NAD+ 1-oxidoreductase (EC 1.1.1.21, 1.1.1.139), encoded by QQR33894_1 or QQR34328_1. KEGG R02259, R02577; MetaNetX MNXR107414.
- NAD + Lactaldehyde <-> H+ + NADH + 2-Oxopropanal in the cytosol. Lactaldehyde:NAD+ 1-oxidoreductase (EC 1.1.1.21, 1.1.1.139), encoded by QQR33894_1 or QQR34328_1. KEGG R02531, R10715; MetaNetX MNXR95715.
- NAD + D-Lactaldehyde <-> H+ + NADH + 2-Oxopropanal in the cytosol. (R)-Lactaldehyde:NAD+ oxidoreductase (EC 1.1.1.21, 1.1.1.139), encoded by QQR33894_1 or QQR34328_1. KEGG R02527; MetaNetX MNXR101008.
- NAD + L-Lactaldehyde <-> H+ + NADH + 2-Oxopropanal in the cytosol. Lactaldehyde:NAD+ 1-oxidoreductase (EC 1.1.1.21, 1.1.1.139), encoded by QQR33894_1 or QQR34328_1.
- NADP + Tryptophol <-> H+ + NADPH + Indoleacetaldehyde in the cytosol. indole-3-ethanol:NADP+ oxidoreductase (EC 1.1.1.2), encoded by QQR33643_1. KEGG R02680; MetaNetX MNXR107662.
- NADP + 6-Hydroxyhexanoate <-> H+ + NADPH + 6-Oxohexanoate in the cytosol. 6-Hydroxyhexanoate:NADP+ oxidoreductase (EC 1.1.1.2), encoded by QQR33643_1. KEGG R05231; MetaNetX MNXR109407.
- NAD + Alditol <-> H+ + NADH + Aldose in the cytosol. Alditol:NAD+ 1-oxidoreductase (EC 1.1.1.21, 1.1.1.139), encoded by QQR33894_1 or QQR34328_1. KEGG R02819; MetaNetX MNXR107749.
- NADP + Alditol <-> H+ + NADPH + Aldose in the cytosol. Alditol:NADP+ 1-oxidoreductase (EC 1.1.1.21, 1.1.1.139), encoded by QQR33894_1 or QQR34328_1. KEGG R02820; MetaNetX MNXR107750.
- H+ + NADH + Galactose <-> NAD + Dulcose in the cytosol. galactitol:NAD+ 1-oxidoreductase (EC 1.1.1.21, 1.1.1.139), encoded by QQR33894_1 or QQR34328_1. KEGG R01093; MetaNetX MNXR106821.
- H+ + NADPH + Galactose <-> NADP + Dulcose in the cytosol. galactitol:NADP+ 1-oxidoreductase (EC 1.1.1.21, 1.1.1.139), encoded by QQR33894_1 or QQR34328_1. KEGG R01095; MetaNetX MNXR100003.
- H+ + NADH + beta D-Galactose <-> NAD + Dulcose in the cytosol. galactitol:NAD+ 1-oxidoreductase (EC 1.1.1.21, 1.1.1.139), encoded by QQR33894_1 or QQR34328_1.
- H+ + NADH + alpha-D-Galactose <-> NAD + Dulcose in the cytosol. galactitol:NAD+ 1-oxidoreductase (EC 1.1.1.21, 1.1.1.139), encoded by QQR33894_1 or QQR34328_1.
- H+ + NADPH + beta D-Galactose <-> NADP + Dulcose in the cytosol. galactitol:NADP+ 1-oxidoreductase (EC 1.1.1.21, 1.1.1.139), encoded by QQR33894_1 or QQR34328_1.
- H+ + NADPH + alpha-D-Galactose <-> NADP + Dulcose in the cytosol. galactitol:NADP+ 1-oxidoreductase (EC 1.1.1.21, 1.1.1.139), encoded by QQR33894_1 or QQR34328_1.
- NADP + Xylitol <-> H+ + NADPH + alpha-D-Xylose in the cytosol. xylitol:NADP+ oxidoreductase (EC 1.1.1.21, 1.1.1.139), encoded by QQR33894_1 or QQR34328_1.
- NADP + Xylitol <-> H+ + NADPH + beta-D-Xylose in the cytosol. xylitol:NADP+ oxidoreductase (EC 1.1.1.21, 1.1.1.139), encoded by QQR33894_1 or QQR34328_1.
- NAD + L-Lyxitol <-> H+ + NADH + beta-L-Arabinose in the cytosol. L-Arabitol:NAD+ 1-oxidoreductase (EC 1.1.1.21, 1.1.1.139), encoded by QQR33894_1 or QQR34328_1.
- NADP + L-Lyxitol <-> H+ + NADPH + beta-L-Arabinose in the cytosol. L-Arabitol:NADP+ 1-oxidoreductase (EC 1.1.1.21, 1.1.1.139), encoded by QQR33894_1 or QQR34328_1.
- NAD + L-Lyxitol <-> H+ + NADH + alpha-L-Arabinose in the cytosol. L-Arabitol:NAD+ 1-oxidoreductase (EC 1.1.1.21, 1.1.1.139), encoded by QQR33894_1 or QQR34328_1.
- NADP + L-Lyxitol <-> H+ + NADPH + alpha-L-Arabinose in the cytosol. L-Arabitol:NADP+ 1-oxidoreductase (EC 1.1.1.21, 1.1.1.139), encoded by QQR33894_1 or QQR34328_1.
- NADP + (2S)-propane-1,2-diol <-> H+ + NADPH + L-Lactaldehyde in the cytosol. Propane-1,2-diol:NAD+ 1-oxidoreductase (EC 1.1.1.21, 1.1.1.139), encoded by QQR33894_1 or QQR34328_1.
- NADP + (R)-1,2-Propanediol <-> H+ + NADPH + D-Lactaldehyde in the cytosol. Propane-1,2-diol:NAD+ 1-oxidoreductase (EC 1.1.1.21, 1.1.1.139), encoded by QQR33894_1 or QQR34328_1.